One subsystem of blankName (saracardoso/Metabolic_Models), a genome-scale metabolic model of Homo sapiens: 94 reactions and 109 genes.

- ATP + glycerol => ADP + H+ + sn-glycerol-3-phosphate in the mitochondria. MAR00448 (EC 2.7.1.30), encoded by GK5 or GK2 or GK or GK3. PMID 6316940.
- sn-glycerol-3-phosphate + acyl-CoA pool => CoA + 1-acylglycerol-3P pool in the mitochondria. MAR00579 (EC 2.3.1.15), encoded by GPAM or GPAT3 or GPAT4 or GPAT2. PMID 12573444, 17170135, 17389595.
- 1-acylglycerol-3P pool + acyl-CoA pool => CoA + phosphatidate-CL pool in the mitochondria. MAR00580 (EC 2.3.1.51), encoded by ABHD5 or AGPAT4 or MBOAT2 or AGPAT5 or AGPAT3 or AGPAT2 or MBOAT1 or LCLAT1 or AGPAT1. PMID 16620771.
- CTP + H+ + phosphatidate-CL pool => CDP-diacylglycerol-CL pool + PPi in the mitochondria. MAR00581 (EC 2.7.7.41), encoded by CDS2 or CDS1. PMID 1330695, 9115637.
- CDP-diacylglycerol-CL pool + sn-glycerol-3-phosphate => CMP + H+ + PGP-CL pool in the mitochondria. MAR00582 (EC 2.7.8.5), encoded by PGS1. PMID 10799718, 12531542, 566612.
- H2O + PGP-CL pool => PG-CL pool + Pi in the mitochondria. MAR00584 (EC 3.1.3.27), no gene assigned. PMID 10799718, 12531542, 566612.
- CDP-diacylglycerol-CL pool + PG-CL pool => CL pool + CMP + H+ in the mitochondria. MAR00586 (EC 2.7.8.-), encoded by CRLS1. PMID 10799718, 12531542, 1550861, 566612, 7833797.
- DHAP + H+ + NADH => NAD+ + sn-glycerol-3-phosphate in the peroxisome. MAR00481 (EC 1.1.1.8), encoded by GPD1L or GPD1. PMID 17045662, 7772607.
- 1-acylglycerol-3P pool + acyl-CoA pool => CoA + phosphatidate-LD-PC pool in the cytosol. MAR00589 (EC 2.3.1.51), encoded by ABHD5 or AGPAT4 or MBOAT2 or AGPAT5 or AGPAT3 or AGPAT2 or MBOAT1 or LCLAT1 or AGPAT1. PMID 16620771. Closed in the default model.
- H2O + phosphatidate-LD-PC pool => 1,2-diacylglycerol-LD-PC pool + Pi in the cytosol. MAR00597 (EC 3.1.3.4), encoded by PLPP1 or LPIN2 or PLPPR2 or PLPPR4 or PLPPR3 or LPIN3 or LPIN1 or PLPP2 or PLPP5 or PLPP3 or PLPP4. PMID 8403799, 9370313. Closed in the default model.
- 1,2-diacylglycerol-LD-PC pool + CDP-choline => CMP + H+ + PC-LD pool in the cytosol. MAR00625 (EC 2.7.8.2), encoded by CHPT1 or CEPT1. PMID 3029085, 6295501.
- PC-LD pool + serine => choline + PS-LD pool in the cytosol. MAR00623 (EC 2.7.8.29), encoded by PTDSS1. PMID 10718344, 10600531.
- ATP + choline => ADP + H+ + phosphocholine in the cytosol. MAR00636 (EC 2.7.1.32), encoded by CHKB or CHKA. PMID 11964179, 1618328, 199433, 9370318.
- CTP + H+ + phosphocholine => CDP-choline + PPi in the cytosol. MAR00638 (EC 2.7.7.15), encoded by PCYT1B or PCYT1A. PMID 10480912, 2557076, 8385107, 9593753.
- 1,2-diacylglycerol-bile-PC pool + CDP-choline => bile-PC pool + CMP + H+ in the cytosol. MAR00468 (EC 2.7.8.2), encoded by CHPT1 or CEPT1. PMID 3029085, 6295501. Closed in the default model.
- H2O + phosphocholine => choline + Pi in the cytosol. MAR08424 (EC 3.1.3.75), encoded by PHOSPHO1. Closed in the default model.
- acetyl-CoA + choline => acetylcholine + CoA in the cytosol. MAR00640 (EC 2.3.1.6), encoded by CHAT. Closed in the default model.
- acetylcholine + H2O => acetate + choline + H+ in the cytosol. MAR00641 (EC 3.1.1.7, 3.1.1.8), encoded by ACHE or BCHE. Closed in the default model.
- H+ + PS-LD pool => CO2 + PE-LD pool in the cytosol. MAR00627 (EC 4.1.1.65), encoded by PISD.
- PE-LD pool + serine => ethanolamine + PS-LD pool in the cytosol. MAR00622 (EC 2.7.8.29), encoded by PTDSS2. PMID 15052332.
- ethanolamine => acetaldehyde + H+ + NH3 in the cytosol. MAR00647 (EC 4.3.1.7), no gene assigned. Closed in the default model.
- ATP + ethanolamine => ADP + ethanolamine-phosphate + H+ in the cytosol. MAR00648 (EC 2.7.1.82), encoded by CHKB or CHKA or ETNK1 or ETNK2. PMID 216713, 9370318.
- ethanolamine-phosphate + H2O => ethanolamine + Pi in the cytosol. MAR00649 (EC 3.1.3.75), encoded by PHOSPHO1. PMID 14983068. Closed in the default model.
- CTP + ethanolamine-phosphate + H+ => CDP-ethanolamine + PPi in the cytosol. MAR00651 (EC 2.7.7.14), encoded by PCYT2. PMID 8385107.
- 1,2-diacylglycerol-LD-PE pool + CDP-ethanolamine => CMP + H+ + PE-LD pool in the cytosol. MAR00614 (EC 2.7.8.1), encoded by CEPT1 or SELENOI. PMID 17132865.
- H2O + PE-LD pool => ethanolamine + H+ + phosphatidate-LD-PE pool in the cytosol. MAR00642 (EC 3.1.4.4), encoded by PLD1 or PLD3 or PLD2 or PLD4. PMID 1869526. Closed in the default model.
- H2O + phosphatidate-LD-PE pool => 1,2-diacylglycerol-LD-PE pool + Pi in the cytosol. MAR00598 (EC 3.1.3.4), encoded by PLPP1 or LPIN2 or PLPPR2 or PLPPR4 or PLPPR3 or LPIN3 or LPIN1 or PLPP2 or PLPP5 or PLPP3 or PLPP4. PMID 8403799, 9370313.
- H2O + PE-LD pool => 1-acyl-PE pool + H+ + fatty acid pool in the cytosol. MAR00643 (EC 3.1.1.4), encoded by PLA2G10 or PLA2G3 or PLA2G4C or PLA2G4A or PLA2G2D or PLA2G12A or PLA2G5 or PLA2G12B or PLA2G2F or PLA2G4D or PLB1 or PLA2G4F or JMJD7-PLA2G4B or PLA2G1B or PLAAT3 or PLA2G6 or PLA2G2C or PLA2G4E or PLA2G2A or PLA2G2E or PLA2G4B. Closed in the default model.
- 1-acyl-PE pool + acyl-CoA pool => CoA + PE-LD pool in the cytosol. MAR00644 (EC 2.3.1.23), encoded by LPCAT2 or LPCAT3 or LPCAT1 or LPCAT4. Closed in the default model.
- PE-LD pool + SAM => H+ + PE-NME-LD pool + SAH in the cytosol. MAR00653 (EC 2.1.1.17), encoded by PEMT.
- PE-NME-LD pool + SAM => H+ + PPE-NME2-LD pool + SAH in the cytosol. MAR00654 (EC 2.1.1.17), encoded by PEMT. PMID 12431977.
- PPE-NME2-LD pool + SAM => H+ + PC-LD pool + SAH in the cytosol. MAR00657 (EC 2.1.1.17), encoded by PEMT. PMID 12431977.
- H2O + PC-LD pool => choline + H+ + phosphatidate-LD-PC pool in the cytosol. MAR00629 (EC 3.1.4.4), encoded by PLD1 or PLD3 or PLD2 or PLD4 or PLD6. PMID 10425394, 10818442, 1869526. Closed in the default model.
- H2O + PC-LD pool => 2-lysolecithin pool + H+ + fatty acid pool in the cytosol. MAR00630 (EC 3.1.1.4), encoded by PLA2G10 or PLA2G3 or PLA2G4C or PLA2G4A or PLA2G2D or PLA2G12A or PLA2G5 or PLA2G12B or PLA2G2F or PLA2G4D or PLB1 or PLA2G4F or JMJD7-PLA2G4B or PLA2G1B or PLAAT3 or PLA2G6 or PLA2G2C or PLA2G4E or PLA2G2A or PLA2G2E or PLA2G4B. PMID 11275266, 14744027, 7356635. Closed in the default model.
- 2-lysolecithin pool + acyl-CoA pool => CoA + PC-LD pool in the cytosol. MAR00632 (EC 2.3.1.23), encoded by LPCAT2 or LPCAT3 or LPCAT1 or LPCAT4.
- cholesterol + PC-LD pool => 2-lysolecithin pool + cholesterol-ester pool in the cytosol. MAR00634 (EC 2.3.1.43), encoded by LCAT. PMID 4335615, 4340992, 9829992. Closed in the default model.
- 2-lysolecithin pool + H2O => H+ + sn-glycerol-3-PC + fatty acid pool in the cytosol. MAR00633 (EC 3.1.1.5), encoded by LYPLA2 or PNPLA6 or PLA2G15 or LGALS13 or CLC or PLA2G4A or LYPLA1 or PNPLA7 or PNPLA8 or PLB1 or ASPG or CLCF1.
- H2O + sn-glycerol-3-PC => choline + H+ + sn-glycerol-3-phosphate in the cytosol. MAR00635 (EC 3.1.4.2), encoded by GPCPD1. Closed in the default model.
- sn-glycerol-3-phosphate [cytosol] + ubiquinone [mitochondria] => DHAP [cytosol] + ubiquinol [mitochondria]. MAR00483 (EC 1.1.5.3), encoded by GPD2. PMID 11955283, 2115809, 2923620, 3338458, 340460, 8401296, 8549872, 8579375, 9171333, 9244403, 9559543. Closed in the default model.
- DHAP + H+ + NADPH => NADP+ + sn-glycerol-3-phosphate in the cytosol. MAR00478 (EC 1.1.1.94), encoded by GPD1. PMID 16460752. Closed in the default model.
- FAD + sn-glycerol-3-phosphate => DHAP + FADH2 in the cytosol. MAR00482 (EC 1.1.5.3), encoded by GPD2. Closed in the default model.
- DHAP + H+ + NADH => NAD+ + sn-glycerol-3-phosphate in the cytosol. MAR00479 (EC 1.1.1.8), encoded by GPD1L or GPD1. PMID 17045662, 7772607. Closed in the default model.
- sn-glycerol-3-phosphate + CDP-diacylglycerol-CL pool => CMP + H+ + PGP-CL pool in the cytosol. Phosphatidyl-CMP: Glycerophosphate Phosphatidyltransferase (EC 2.7.8.11), encoded by PGS1. PMID 10799718.
- H2O + PGP-CL pool => Pi + PG-CL pool in the cytosol. Phosphatidylglycerol Phosphate Phosphatase (Homo Sapiens) (EC 3.1.3.27), encoded by PTPMT1. PMID 10799718.
- PG-CL pool + CDP-diacylglycerol-CL pool => CL pool + CMP + H+ in the cytosol. Cardiolipin Synthase (Homo Sapiens) (EC 2.3.1.21), encoded by CRLS1. PMID 10799718.
- H2O + sn-glycerol-3-PC => glycerol + H+ + phosphocholine in the cytosol. MAR09805 (EC 3.1.4.38), encoded by ENPP6. Closed in the default model.
- ATP + glycerol => ADP + H+ + sn-glycerol-3-phosphate in the cytosol. MAR00450 (EC 2.7.1.30), encoded by GK5 or GK2 or GK or GK3. PMID 15845384, 6316940.
- H2O + sn-glycerol-3-PC => choline + H+ + Glycerol 2-Phosphate in the cytosol. Glycerophosphocholine Phosphodiesterase (EC 3.1.4.2), encoded by GPCPD1. PMID 182119, 3829393. Closed in the default model.
- alkyl-glycerone-3-phosphate + 2 H+ + NADPH + fatty acid pool => 2-acyl-1-alkyl-sn-glycero-3-phosphate + H2O + NADP+ in the cytosol. MAR07597, no gene assigned. Closed in the default model.
- 1-acyl-PE pool + H2O => H+ + sn-glycerol-3-PE + fatty acid pool in the cytosol. MAR00645 (EC 3.1.1.5), encoded by LYPLA2 or PNPLA6 or PLA2G15 or LGALS13 or CLC or PLA2G4A or LYPLA1 or PNPLA7 or PNPLA8 or PLB1 or ASPG or CLCF1. Closed in the default model.
- H2O + sn-glycerol-3-PE => ethanolamine + H+ + sn-glycerol-3-phosphate in the cytosol. MAR00646 (EC 3.1.4.2), encoded by GPCPD1. Closed in the default model.
- 1,2-diacylglycerol-LD-PS pool + CDP-ethanolamine => CMP + H+ + PE-PS-LD pool in the cytosol. MAR00615 (EC 2.7.8.1), encoded by CEPT1 or SELENOI. PMID 17132865.
- CO2 + PE-PS-LD pool => H+ + PS-LD pool in the cytosol. MAR00616 (EC 4.1.1.65), encoded by PISD. PMID 15052332, 6859873, 9211308.
- H2O + PS-LD pool => H+ + phosphatidate-LD-PS pool + serine in the cytosol. MAR00660 (EC 3.1.4.4), encoded by PLD1 or PLD3 or PLD2 or PLD4. PMID 11182251. Closed in the default model.
- H2O + phosphatidate-LD-PS pool => 1,2-diacylglycerol-LD-PS pool + Pi in the cytosol. MAR00599 (EC 3.1.3.4), encoded by PLPP1 or LPIN2 or PLPPR2 or PLPPR4 or PLPPR3 or LPIN3 or LPIN1 or PLPP2 or PLPP5 or PLPP3 or PLPP4. PMID 8403799, 9370313.
- ethanolamine-phosphate + SAM => H+ + N-methylethanolamine-phosphate + SAH in the cytosol. MAR04627 (EC 2.1.1.103), encoded by CYP27A1. PMID 2403362. Closed in the default model.
- N-methylethanolamine-phosphate + SAM => 2 H+ + phosphodimethylethanolamine + SAH in the cytosol. MAR04838 (EC 2.1.1.103), encoded by CYP27A1. PMID 2403362. Closed in the default model.
- phosphodimethylethanolamine + SAM => phosphocholine + SAH in the cytosol. MAR04839 (EC 2.1.1.103), encoded by CYP27A1. PMID 2403362. Closed in the default model.
- 1-acylglycerol-3P pool + acyl-CoA pool => CoA + phosphatidate-LD-PE pool in the cytosol. MAR00590 (EC 2.3.1.51), encoded by ABHD5 or AGPAT4 or MBOAT2 or AGPAT5 or AGPAT3 or AGPAT2 or MBOAT1 or LCLAT1 or AGPAT1. PMID 16620771. Closed in the default model.
- 1-acylglycerol-3P pool + acyl-CoA pool => CoA + phosphatidate-LD-PS pool in the cytosol. MAR00591 (EC 2.3.1.51), encoded by ABHD5 or AGPAT4 or MBOAT2 or AGPAT5 or AGPAT3 or AGPAT2 or MBOAT1 or LCLAT1 or AGPAT1. PMID 16620771.
- 1-acylglycerol-3P pool + acyl-CoA pool => CoA + phosphatidate-LD-PI pool in the cytosol. MAR00592 (EC 2.3.1.51), encoded by ABHD5 or AGPAT4 or MBOAT2 or AGPAT5 or AGPAT3 or AGPAT2 or MBOAT1 or LCLAT1 or AGPAT1. PMID 16620771. Closed in the default model.
- H2O + phosphatidate-LD-PI pool => 1,2-diacylglycerol-LD-PI pool + Pi in the cytosol. MAR00600 (EC 3.1.3.4), encoded by PLPP1 or LPIN2 or PLPPR2 or PLPPR4 or PLPPR3 or LPIN3 or LPIN1 or PLPP2 or PLPP5 or PLPP3 or PLPP4. PMID 8403799, 9370313. Closed in the default model.
- CTP + H+ + phosphatidate-LD-PI pool => CDP-diacylglycerol-LD-PI pool + PPi in the cytosol. Phosphatidate Cytidylyltransferase (EC 2.7.7.41), encoded by CDS2 or CDS1.
- CDP-diacylglycerol-LD-PI pool + PPi => CTP + H+ + phosphatidate-LD-PI pool in the cytosol. MAR00607 (EC 2.7.7.41), encoded by CDS2 or CDS1. PMID 1330695, 9370329. Closed in the default model.
- CDP-diacylglycerol-LD-PI pool + inositol => CMP + H+ + PI pool in the cytosol. MAR00610 (EC 2.7.8.11), encoded by CDIPT. PMID 9370331.
- 1-acylglycerol-3P pool + acyl-CoA pool => CoA + phosphatidate-LD-SM pool in the cytosol. MAR00593 (EC 2.3.1.51), encoded by ABHD5 or AGPAT4 or MBOAT2 or AGPAT5 or AGPAT3 or AGPAT2 or MBOAT1 or LCLAT1 or AGPAT1. PMID 16620771.
- H2O + phosphatidate-LD-SM pool => 1,2-diacylglycerol-LD-SM pool + Pi in the cytosol. MAR00601 (EC 3.1.3.4), encoded by PLPP1 or LPIN2 or PLPPR2 or PLPPR4 or PLPPR3 or LPIN3 or LPIN1 or PLPP2 or PLPP5 or PLPP3 or PLPP4. PMID 8403799, 9370313.
- 1-acylglycerol-3P-bile-PC pool + acyl-CoA-bile-PC pool => CoA + phosphatidate-bile-PC pool in the cytosol. MAR00594 (EC 2.3.1.51), encoded by ABHD5 or AGPAT4 or MBOAT2 or AGPAT5 or AGPAT3 or AGPAT2 or MBOAT1 or LCLAT1 or AGPAT1. PMID 16620771. Closed in the default model.
- H2O + phosphatidate-bile-PC pool => 1,2-diacylglycerol-bile-PC pool + Pi in the cytosol. MAR00602 (EC 3.1.3.4), encoded by PLPP1 or LPIN2 or PLPPR2 or PLPPR4 or PLPPR3 or LPIN3 or LPIN1 or PLPP2 or PLPP5 or PLPP3 or PLPP4. PMID 15258914, 17463059. Closed in the default model.
- CDP-diacylglycerol-LD-PI pool + inositol => CMP + H+ + PI pool in the endoplasmic reticulum. MAR00613 (EC 2.7.8.11), encoded by CDIPT. PMID 9370331.
- NADP+ + 1-acylglycerol-3P pool <=> acylglycerone-phosphate + H+ + NADPH in the cytosol. MAR07591 (EC 1.1.1.2), encoded by AKR1A1. PMID 7669785.
- acylglycerone-phosphate + Hydroxy Alkyl Chain => alkyl-glycerone-3-phosphate + H+ + fatty acid pool in the peroxisome. MAR07594 (EC 2.5.1.26), encoded by AGPS.
- 2-acetyl-1-alkyl-sn-glycero-3-phosphocholine + H2O => 1-organyl-2-lyso-sn-glycero-3-phosphocholine + acetate + H+ in the extracellular. MAR07612 (EC 3.1.1.47), encoded by PLA2G7. Closed in the default model.
- ATP + glycerone => ADP + DHAP + H+ in the extracellular. MAR07755 (EC 2.7.1.29), encoded by TKFC.
- acetylcholine + CoA => acetyl-CoA + choline in the nucleus. MAR08362 (EC 2.3.1.6), encoded by CHAT. Closed in the default model.
- acetylcholine + H2O => acetate + choline + H+ in the extracellular. MAR08421 (EC 3.1.1.7, 3.1.1.8), encoded by ACHE or BCHE. Closed in the default model.
- 2-acetyl-1-alkyl-sn-glycero-3-phosphocholine + H2O => 1-alkyl-2-lysoglycerol-3-phosphocholine + acetate + H+ in the extracellular. MAR08519 (EC 3.1.1.47), encoded by PLA2G7. Closed in the default model.
- 1-radyl-2-acyl-sn-glycero-3-phosphocholine + H2O => 1-alkyl-2-lysoglycerol-3-phosphocholine + H+ + fatty acid pool in the cytosol. MAR08522, no gene assigned. Closed in the default model.
- 1-alkyl-2-lysoglycerol-3-phosphocholine + acetyl-CoA => 2-acetyl-1-alkyl-sn-glycero-3-phosphocholine + CoA in the cytosol. MAR08521, encoded by LPCAT2 or LPCAT1 or LPCAT4. Closed in the default model.
- 2-acetyl-1-alkyl-sn-glycero-3-phosphocholine + H2O => 1-organyl-2-lyso-sn-glycero-3-phosphocholine + acetate + H+ in the cytosol. MAR07611 (EC 3.1.1.47), encoded by PAFAH1B1 or PAFAH1B3 or PAFAH2 or ASPG or PAFAH1B2. Closed in the default model.
- 1-organyl-2-lyso-sn-glycero-3-phosphocholine + acetyl-CoA => 2-acetyl-1-alkyl-sn-glycero-3-phosphocholine + CoA in the cytosol. MAR07613 (EC 2.3.1.67), encoded by LPCAT2 or LPCAT1. Closed in the default model.
- 2-acetyl-1-alkyl-sn-glycero-3-phosphocholine + H2O => 1-alkyl-2-lysoglycerol-3-phosphocholine + acetate + H+ in the cytosol. MAR08518 (EC 3.1.1.47), encoded by PAFAH1B1 or PAFAH1B3 or PAFAH2 or ASPG or PAFAH1B2. Closed in the default model.
- 1-alkyl-2-lysoglycerol-3-phosphocholine + H2O => choline + H+ + 1-Alkyl-Sn-Glycerol 3-Phosphate in the cytosol. RE3378C (EC 1.14.14.1), no gene assigned. Closed in the default model.
- acetyl-CoA + 1-Alkyl-Sn-Glycerol 3-Phosphate <=> CoA + 1-Alkyl-2-Acetyl-Sn-Glycerol 3-Phosphate in the cytosol. RE3039C, no gene assigned.
- H2O + 1-Alkyl-2-Acetyl-Sn-Glycerol 3-Phosphate <=> 1-alkyl-2-acetyl-sn-glycerol + Pi in the cytosol. Alkylacetylglycerophosphatase (EC 3.1.3.59), no gene assigned. PMID 8786821.
- H2O + PC-LD pool => choline + H+ + phosphatidate-LD-PC pool in the Golgi apparatus. MAR08523 (EC 3.1.4.4), encoded by PLD1 or PLD3 or PLD2 or PLD4. Closed in the default model.
- CTP + H+ + phosphatidate-LD-PI pool => PPi + CDP-diacylglycerol-LD-PI pool in the mitochondria. Phosphatidate Cytidylyltransferase (EC 2.7.7.41), encoded by CDS2 or CDS1. Closed in the default model.
- 1,2-diacylglycerol-LD-TAG pool + ATP => ADP + H+ + phosphatidate-LD-TAG pool in the nucleus. Diacylglycerol Phosphate Kinase (Homo Sapiens) (EC 2.7.1.107), encoded by DGKZ or DGKI. Closed in the default model.
- PE-LD pool + 3 SAM => 3 H+ + PC-LD pool + 3 SAH in the endoplasmic reticulum. Phosphatidylethanolamine N-Methyltransferase (EC 2.1.1.17), encoded by PEMT. PMID 9989271.
- H2O + PC-LD pool => choline + H+ + phosphatidate-LD-PC pool in the endoplasmic reticulum. MAR08525 (EC 3.1.4.4), encoded by PLD1 or PLD3 or PLD2 or PLD4. Closed in the default model.
- H+ + PS-LD pool => CO2 + PE-LD pool in the mitochondria. Phosphatidylserine Decarboxylase (EC 4.1.1.65), encoded by PISD. PMID 15052331, 9370338.
- PE-LD pool + 3 SAM => 3 H+ + 3 SAH + PC-LD pool in the mitochondria. Phosphatidylethanolamine N-Methyltransferase (EC 2.1.1.17), encoded by PEMT. PMID 9989271.
- H2O + PC-LD pool => choline + H+ + phosphatidate-LD-PC pool in the mitochondria. Choline Phosphatase (EC 3.1.4.4), encoded by PLD1. PMID 11481335, 8530346. Closed in the default model.
- alkyl-glycerone-3-phosphate + H+ + NADPH => NADP+ + 1-Alkyl-Sn-Glycerol 3-Phosphate in the cytosol. Alcohol Dehydrogenase (NADP+) (EC 1.1.1.2), encoded by AKR1A1. PMID 3615425.

Genes: GK5, GK2, GK, GK3, CHPT1, CEPT1, GPD1, GPD1L, GPD2, GPAM, GPAT3, GPAT4, GPAT2, ABHD5, AGPAT4, MBOAT2, AGPAT5, AGPAT3, AGPAT2, MBOAT1, LCLAT1, AGPAT1, CDS2, CDS1, PGS1, CRLS1, PLPP1, LPIN2, PLPPR2, PLPPR4, PLPPR3, LPIN3, LPIN1, PLPP2, PLPP5, PLPP3, PLPP4, CDIPT, SELENOI, PISD, PTDSS2, PTDSS1, PLD1, PLD3, PLD2, PLD4, PLD6, PLA2G10, PLA2G3, PLA2G4C, PLA2G4A, PLA2G2D, PLA2G12A, PLA2G5, PLA2G12B, PLA2G2F, PLA2G4D, PLB1, PLA2G4F, JMJD7-PLA2G4B, PLA2G1B, PLAAT3, PLA2G6, PLA2G2C, PLA2G4E, PLA2G2A, PLA2G2E, PLA2G4B, LPCAT2, LPCAT3, LPCAT1, LPCAT4, LYPLA2, PNPLA6, PLA2G15, LGALS13, CLC, LYPLA1, PNPLA7, PNPLA8, ASPG, CLCF1, LCAT, GPCPD1, CHKB, CHKA, PCYT1B, PCYT1A, CHAT, ACHE, BCHE, ETNK1, ETNK2, PHOSPHO1, PCYT2, PEMT, CYP27A1, AKR1A1, AGPS, PAFAH1B1, PAFAH1B3, PAFAH2, PAFAH1B2, PLA2G7, TKFC, ENPP6, DGKZ, DGKI, PTPMT1

Subsystem: Glycerophospholipid metabolism